Pathway: Galactose metabolism - Burkholderia sp. KJ006
KEGG pathway buk00052
Organism: Burkholderia sp. KJ006 (Prokaryotes > Bacteria > Betaproteobacteria > Burkholderia)
Projected from a reference pathway through KEGG orthologs, so not all of it need apply to this organism.
Class: Metabolism > Carbohydrate metabolism

## Galactose degradation, Leloir pathway, galactose => alpha-D-glucose-1P (module M00632, partly present)
1. D-Galactose <=> alpha-D-Galactose (R10619, EC 5.1.3.3). Catalysed by aldose 1-epimerase: MYA_5199, MYA_5852, MYA_0540.
2. alpha-D-Galactose => alpha-D-Galactose 1-phosphate. Reaction R01092. No gene is listed for this step.
3. alpha-D-Galactose 1-phosphate + UDP-glucose <=> UDP-alpha-D-galactose + D-Glucose 1-phosphate. Reaction R00955. No gene is listed for this step.
4. UDP-alpha-D-galactose <=> UDP-glucose. UDP-glucose <=> UDP-alpha-D-galactose (R00291, EC 5.1.3.2). Catalysed by UDP-glucose 4-epimerase: MYA_0785.

## Further reactions
D-Galactonate => 2-Dehydro-3-deoxy-D-galactonate. D-Galactonate <=> 2-Dehydro-3-deoxy-D-galactonate + H2O (R03033, EC 4.2.1.6). Catalysed by galactonate dehydratase: MYA_2429.
2-Dehydro-3-deoxy-D-galactonate => 2-Dehydro-3-deoxy-6-phospho-D-galactonate. ATP + 2-Dehydro-3-deoxy-D-galactonate <=> ADP + 2-Dehydro-3-deoxy-6-phospho-D-galactonate (R03387, EC 2.7.1.58). Catalysed by 2-dehydro-3-deoxygalactonokinase: MYA_0534.
D-Tagatose 6-phosphate <=> D-Tagatose 1,6-bisphosphate. D-Tagatose 6-phosphate + ATP <=> D-Tagatose 1,6-bisphosphate + ADP (R03236, EC 2.7.1.11). Catalysed by 6-phosphofructokinase 2: MYA_5666.
D-Tagatose 1,6-bisphosphate <=> Glycerone phosphate + D-Glyceraldehyde 3-phosphate (R01069, EC 4.1.2.40). Catalysed by D-tagatose-1,6-bisphosphate aldolase subunit GatZ/KbaZ: MYA_2357.
D-Tagatose 6-phosphate <=> D-Tagatose 1,6-bisphosphate. CTP + D-Tagatose 6-phosphate <=> CDP + D-Tagatose 1,6-bisphosphate (R03237, EC 2.7.1.11). Catalysed by 6-phosphofructokinase 2: MYA_5666.
D-Tagatose 6-phosphate <=> D-Tagatose 1,6-bisphosphate. UTP + D-Tagatose 6-phosphate <=> UDP + D-Tagatose 1,6-bisphosphate (R03238, EC 2.7.1.11). Catalysed by 6-phosphofructokinase 2: MYA_5666.
D-Tagatose 6-phosphate <=> D-Tagatose 1,6-bisphosphate. ITP + D-Tagatose 6-phosphate <=> IDP + D-Tagatose 1,6-bisphosphate (R03239, EC 2.7.1.11). Catalysed by 6-phosphofructokinase 2: MYA_5666.
alpha-D-Glucose <=> alpha-D-Glucose 6-phosphate. ATP + alpha-D-Glucose <=> ADP + alpha-D-Glucose 6-phosphate (R01786, EC 2.7.1.2). Catalysed by glucokinase: MYA_0852.
Galactan => D-Galactose. Galactan + H2O <=> D-Galactose + Galactan (R01105, EC 3.2.1.23). Catalysed by beta-galactosidase: MYA_3481.
D-Glucose 1-phosphate <=> UDP-glucose. UTP + D-Glucose 1-phosphate <=> Diphosphate + UDP-glucose (R00289, EC 2.7.7.9). Catalysed by UTP--glucose-1-phosphate uridylyltransferase: MYA_1272, MYA_4680, MYA_5912.
D-Glucose 1-phosphate <=> alpha-D-Glucose 6-phosphate (R00959, EC 5.4.2.2). Catalysed by phosphomannomutase / phosphoglucomutase: MYA_0790, MYA_5902.

## Compounds on the reference map, across all species
UDP-glucose; D-Glucose; UDP-alpha-D-galactose; D-Fructose 6-phosphate; Sucrose; D-Fructose; D-Glucose 1-phosphate; Glycerone phosphate; Glycerol; D-Glyceraldehyde 3-phosphate; D-Galactose; myo-Inositol; D-Mannose; Lactose; alpha-D-Glucose; alpha-D-Galactose 1-phosphate; Raffinose; D-Glyceraldehyde; alpha-D-Glucose 6-phosphate; D-Sorbitol; D-Tagatose; D-Galactonate; alpha-D-Galactose; D-Tagatose 6-phosphate; D-Galactose 6-phosphate; N-Acetyl-D-galactosamine; 2-Dehydro-3-deoxy-D-galactonate; alpha-D-Galactosyl-(1->3)-1D-myo-inositol; 2-Dehydro-3-deoxy-6-phospho-D-galactonate; Stachyose; Galactitol; D-Galactosamine; D-Galactono-1,5-lactone; D-Galactono-1,4-lactone; UDP-alpha-D-galactofuranose; D-Tagatose 1,6-bisphosphate; Lactose 6'-phosphate; Melibiitol; Epimelibiose; 3-beta-D-Galactosyl-sn-glycerol; Melibiose; D-Gal alpha 1->6D-Gal alpha 1->6D-Glucose; Galactan; Galactitol 1-phosphate; N-Acetyl-D-galactosamine 6-phosphate; D-Galactosamine 6-phosphate

## Related pathways
Glycolysis / Gluconeogenesis; Pentose phosphate pathway; Pentose and glucuronate interconversions; Fructose and mannose metabolism; Amino sugar and nucleotide sugar metabolism
